Inositol phosphate metabolism in an organism or community that the file does not name
Subsystem of unknown_taxon_SEED_model (freiburgermsu/CommScores), a genome-scale metabolic model of an organism or community that the file does not name. It holds 5 reactions and 7 genes.
The model file names no subsystems; reactions are grouped by the subsystem or pathway that their identifiers have in BiGG, VMH, KEGG or MetaCyc, so a group may be only a fragment of its pathway.

1. 1D myo Inositol 1 phosphate phosphohydrolase (rxn00881_c0), EC 3.1.3.25
   H2O + Inositol 1-phosphate => Phosphate + L-Inositol  (cytosol)
   Genes: PK_S18_assembly.RAST.CDS.2375 or PK_S18_assembly.RAST.CDS.2375_mRNA

2. ATP:5-dehydro-2-deoxy-D-gluconate 6-phosphotransferase (rxn03023_c0), EC 2.7.1.92
   ATP + 5-Dehydro-2-deoxy-D-gluconate => ADP + H+ + DKHP  (cytosol)
   Genes: PK_S18_assembly.RAST.CDS.4755

3. 5 Deoxy glucuranate isomerase (rxn12146_c0), EC 5.3.1.-
   5-Deoxy glucuronic acid <=> DKH  (cytosol)
   Genes: (PK_S18_assembly.RAST.CDS.4757 or PK_S18_assembly.RAST.CDS.4757_mRNA) or PK_S18_assembly.RAST.CDS.4757

4. 1D myo Inositol 4 phosphate phosphohydrolase (rxn00882_c0), EC 3.1.3.25
   H2O + Inositol 4-phosphate => Phosphate + L-Inositol  (cytosol)
   Genes: PK_S18_assembly.RAST.CDS.2375 or PK_S18_assembly.RAST.CDS.2375_mRNA

5. 2,4,6/3,5-Pentahydroxycyclohexanone hydro-lyase (rxn02007_c0), EC 4.2.1.44
   2-Inosose => H2O + DKDI  (cytosol)
   Genes: PK_S18_assembly.RAST.CDS.4756 or PK_S18_assembly.RAST.CDS.4756_mRNA

Genes: PK_S18_assembly.RAST.CDS.2375, PK_S18_assembly.RAST.CDS.2375_mRNA, PK_S18_assembly.RAST.CDS.4755, PK_S18_assembly.RAST.CDS.4757, PK_S18_assembly.RAST.CDS.4757_mRNA, PK_S18_assembly.RAST.CDS.4756, PK_S18_assembly.RAST.CDS.4756_mRNA